NAD(P)/NADPH interconversion in an organism or community that the file does not name
Subsystem of Mergem of  translated to metanetx (mergem v1.1.0) (natJimenez/eukaryo_methods), a genome-scale metabolic model of an organism or community that the file does not name. It holds 3 reactions and 46 genes.

1. NAD kinase
   NAD+ + ATP -> H+ + NADP+ + ADP  (cytosol)
   Genes: gp_EGW__ZERO____ZERO____THREE____THREE____EIGHT______FOUR____SIX______ONE__ or gp_EGW__ZERO____FOUR____ONE____FIVE____FOUR______FOUR____SIX______ONE__ or gp_EGV__NINE____SEVEN____FIVE____FIVE____SEVEN______FOUR____SIX______ONE__

2. NADH dehydrogenase (ubiquinone)
   a ubiquinone [cytosol] + NADH [cytosol] + 5 H+ [cytosol] <-> 4 H+ [extracellular] + NAD+ [cytosol] + an ubiquinol [cytosol]
   Genes: gp_EGW__ZERO____ZERO____ONE____FOUR____FOUR______FOUR____SIX______ONE__ or gp_EGV__NINE____EIGHT____FIVE____ZERO____FOUR______FOUR____SIX______ONE__ or gp_EGW__ZERO____TWO____NINE____ONE____SEVEN______FOUR____SIX______ONE__ or gp_EGW__ONE____FOUR____ONE____TWO____THREE______FOUR____SIX______ONE__ or gp_EGV__NINE____NINE____EIGHT____FOUR____NINE______FOUR____SIX______ONE__ or gp_EGW__ONE____TWO____THREE____SIX____EIGHT______FOUR____SIX______ONE__ or gp_EGW__ZERO____EIGHT____FIVE____TWO____EIGHT______FOUR____SIX______ONE__ or gp_EGV__NINE____NINE____FOUR____FOUR____TWO______FOUR____SIX______ONE__ or gp_EGV__NINE____SEVEN____THREE____SIX____EIGHT______FOUR____SIX______ONE__ or gp_EGV__NINE____TWO____TWO____SEVEN____FOUR______FOUR____SIX______ONE__ or gp_EGV__NINE____FOUR____TWO____THREE____SIX______FOUR____SIX______ONE__ or gp_EGW__ZERO____FOUR____FOUR____THREE____SIX______FOUR____SIX______ONE__ or gp_EGW__ZERO____SEVEN____THREE____SIX____SEVEN______FOUR____SIX______ONE__ or gp_EGW__ZERO____NINE____SEVEN____TWO____SIX______FOUR____SIX______ONE__ or gp_EGV__NINE____FOUR____ONE____EIGHT____ZERO______FOUR____SIX______ONE__ or gp_EGV__NINE____THREE____EIGHT____ONE____ONE______FOUR____SIX______ONE__ or gp_EGW__ZERO____ZERO____FOUR____FOUR____NINE______FOUR____SIX______ONE__ or gp_EGV__NINE____FIVE____THREE____ZERO____ONE______FOUR____SIX______ONE__ or gp_EGV__NINE____TWO____SIX____SIX____TWO______FOUR____SIX______ONE__ or gp_EGW__ZERO____THREE____NINE____FIVE____THREE______FOUR____SIX______ONE__ or gp_EGW__ONE____ZERO____SEVEN____SEVEN____ONE______FOUR____SIX______ONE__ or gp_EGW__ZERO____ZERO____TWO____ONE____TWO______FOUR____SIX______ONE__ or gp_EGW__ONE____ZERO____SIX____EIGHT____ZERO______FOUR____SIX______ONE__ or gp_EGV__NINE____TWO____ONE____EIGHT____TWO______FOUR____SIX______ONE__ or gp_EGV__NINE____NINE____FOUR____NINE____EIGHT______FOUR____SIX______ONE__ or gp_EGW__ZERO____NINE____TWO____FIVE____FOUR______FOUR____SIX______ONE__ or gp_EGW__ONE____FOUR____SEVEN____FIVE____NINE______FOUR____SIX______ONE__ or gp_EGW__ZERO____TWO____THREE____FIVE____FOUR______FOUR____SIX______ONE__ or gp_EGW__ONE____FOUR____NINE____THREE____SEVEN______FOUR____SIX______ONE__ or gp_EGW__ZERO____SEVEN____ZERO____ZERO____NINE______FOUR____SIX______ONE__ or gp_EGV__NINE____TWO____ZERO____FIVE____FIVE______FOUR____SIX______ONE__ or gp_EGV__NINE____ONE____SIX____SIX____SIX______FOUR____SIX______ONE__ or gp_EGV__NINE____SEVEN____ZERO____FIVE____SEVEN______FOUR____SIX______ONE__ or gp_EGW__ONE____TWO____THREE____SIX____TWO______FOUR____SIX______ONE__ or gp_EGW__ZERO____ZERO____SIX____FIVE____NINE______FOUR____SIX______ONE__ or gp_EGV__NINE____EIGHT____THREE____FIVE____EIGHT______FOUR____SIX______ONE__ or gp_EGW__ZERO____EIGHT____FIVE____SIX____FOUR______FOUR____SIX______ONE__ or gp_EGW__ZERO____THREE____EIGHT____EIGHT____TWO______FOUR____SIX______ONE__

3. NAD(P)+ transhydrogenase (B-specific)
   NAD+ + NADPH -> NADH + NADP+  (cytosol)
   Genes: gp_EGW__ONE____FIVE____ONE____ONE____NINE______FOUR____SIX______ONE__ or gp_EGW__ZERO____ZERO____SEVEN____TWO____FIVE______FOUR____SIX______ONE__ or gp_EGW__ZERO____FIVE____THREE____SIX____FOUR______FOUR____SIX______ONE__ or gp_EGW__ONE____FIVE____ONE____TWO____FOUR______FOUR____SIX______ONE__ or gp_EGW__ZERO____THREE____NINE____EIGHT____ONE______FOUR____SIX______ONE__